Alternate Carbon Metabolism in an organism or community that the file does not name
Subsystem of E. coli iJR904 (bioasp/meneco-pp), a genome-scale metabolic model of an organism or community that the file does not name. It holds 86 reactions.
The model file names no subsystems; reactions are grouped by the subsystem or pathway that their identifiers have in BiGG, VMH, KEGG or MetaCyc, so a group may be only a fragment of its pathway.

- (S)-Propane-1,2-diol [extraorganism] <=> (S)-Propane-1,2-diol [cytosol]. S-Propane-1,2-diol facilitated transport, no gene assigned.
- H+ + lald-L + NADH <=> (S)-Propane-1,2-diol + NAD+ in the cytosol. Lacaldehyde reductase (S-propane-1,2-diol forming) (EC 1.1.1.77), no gene assigned.
- 2-Dehydro-D-gluconate + H+ + NADH => D-Gluconate + NAD+ in the cytosol. 2-dehydro-D-gluconate reductase (NADH), no gene assigned.
- 5-Dehydro-D-gluconate + H+ + NADPH <=> NADP+ + D-Gluconate in the cytosol. 5-dehydro-D-gluconate reductase (EC 1.1.1, 1.1.1.69), no gene assigned.
- ATP C10H12N5O13P3 + D-Gluconate => ADP C10H12N5O10P2 + H+ + 6-Phospho-D-gluconate in the cytosol. Gluconokinase (EC 2.7.1.12), no gene assigned.
- 2-Dehydro-L-gulonate + H+ + NADH => idon-L + NAD+ in the cytosol. 2-dehydro-L-gulonate reductase (NADH), no gene assigned.
- 5-Dehydro-D-gluconate + H+ + NADH <=> idon-L + NAD+ in the cytosol. L-idonate 5-dehydrogenase (EC 1.1.1.264, 1.1.1.366), no gene assigned.
- 2-Dehydro-L-gulonate + H+ + NADPH => NADP+ + idon-L in the cytosol. 2-dehydro-L-gulonate reductase (NADPH), no gene assigned.
- 3-hydroxycinnamic acid + H+ + NADH + O2 => 2,3-dihydroxicinnamic acid + H2O + NAD+ in the cytosol. 3-hydroxycinnamate hydroxylase (EC 1.14.13.127), no gene assigned.
- 2,3-dihydroxicinnamic acid + O2 => 2-hydroxy-6-ketononatrienedioate in the cytosol. 2,3-dihydroxycinnamate 1,2-dioxygenase (EC 1.13.11.16), no gene assigned.
- H2O + 2-hydroxy-6-ketononatrienedioate => 2 H+ + 2-Oxopent-4-enoate + Fumarate in the cytosol. 2-hydroxy-6-ketononotrienedioate hydrolase (EC 3.7.1.14), no gene assigned.
- H2O + 2-Oxopent-4-enoate => 4-Hydroxy-2-oxopentanoate in the cytosol. 2-oxopent-4-enoate hydratase (EC 4.2.1.80), no gene assigned.
- 4-Hydroxy-2-oxopentanoate => Pyruvate + Acetaldehyde in the cytosol. 4-hydroxy-2-oxopentanoate aldolase (EC 4.1.2, 4.1.2.n4, 4.1.3.39), no gene assigned.
- 2-Dehydro-3-deoxy-D-galactonate 6-phosphate <=> Pyruvate + Glyceraldehyde 3-phosphate in the cytosol. 2-dehydro-3-deoxy-6-phosphogalactonate aldolase (EC 4.1.2.21, 4.1.2.55), no gene assigned.
- tagdp-D <=> Glyceraldehyde 3-phosphate + Dihydroxyacetone phosphate in the cytosol. Tagatose-bisphosphate aldolase (EC 4.1.2.40), no gene assigned.
- Glycerol 3-phosphate + NADP+ <=> H+ + NADPH + Dihydroxyacetone phosphate in the cytosol. Glycerol-3-phosphate dehydrogenase (NADP) (EC 1.1.1.94), no gene assigned.
- L-Rhamnulose 1-phosphate <=> lald-L + Dihydroxyacetone phosphate in the cytosol. Rhamnulose-1-phosphate aldolase (EC 4.1.2.19), no gene assigned.
- Methylisocitrate <=> Pyruvate + Succinate in the cytosol. Methylisocitrate lyase (EC 4.1.3.30), no gene assigned.
- Propanoyl-CoA + Succinate => Succinyl-CoA + Propionate (n-C3:0) in the cytosol. Propanoyl-CoA: succinate CoA-transferase (EC 2.8.3.1), no gene assigned.
- ADP C10H12N5O10P2 + Propanoyl phosphate <=> ATP C10H12N5O13P3 + Propionate (n-C3:0) in the cytosol. Propionate kinase (EC 2.7.2.15), no gene assigned.
- Succinyl-CoA => (R)-Methylmalonyl-CoA in the cytosol. Methylmalonyl-CoA mutase (EC 5.4.99.2), no gene assigned.
- (R)-Methylmalonyl-CoA <=> (S)-Methylmalonyl-CoA in the cytosol. Methylmalonyl-CoA epimerase (EC 5.1.99.1), no gene assigned.
- H+ + (S)-Methylmalonyl-CoA => CO2 + Propanoyl-CoA in the cytosol. Methylmalonyl-CoA decarboxylase (EC 4.1.1.41, 4.1.1.9), no gene assigned.
- H2O + Oxaloacetate + Propanoyl-CoA => H+ + 2-Methylcitrate + CoA in the cytosol. 2-methylcitrate synthase (EC 2.3.3.5), no gene assigned.
- 2-Methylcitrate => H2O + Cis-2-Methylaconitate in the cytosol. 2-methylcitrate dehydratase (EC 4.2.1.79), no gene assigned.
- Phosphate + Propanoyl-CoA => Propanoyl phosphate + CoA in the cytosol. Phosphate acetyltransferase (EC 2.3.1.222, 2.3.1.8), no gene assigned.
- 3-(3-hydroxy-phenyl)propionate + H+ + NADH + O2 => H2O + NAD+ + 3-(2,3-Dihydroxyphenyl)propanoate in the cytosol. 3-(3-hydroxy-phenyl)propionate hydroxylase (EC 1.14.13.127), no gene assigned.
- 3-(2,3-Dihydroxyphenyl)propanoate + O2 => 2-Hydroxy-6-oxonona-2,4-diene-1,9-dioate in the cytosol. 2,3-dihydroxypheylpropionate 1,2-dioxygenase (EC 1.13.11.16), no gene assigned.
- ru5p-D <=> D-Arabinose 5-phosphate in the cytosol. Arabinose-5-phosphate isomerase (EC 5.3.1.13), no gene assigned.
- N-Acetylneuraminate => Pyruvate + N-Acetyl-D-mannosamine in the cytosol. N-Acetylneuraminate lyase (EC 4.1.3.3), no gene assigned.
- N-Acetyl-D-mannosamine + ATP C10H12N5O13P3 => ADP C10H12N5O10P2 + H+ + N-Acetyl-D-mannosamine 6-phosphate in the cytosol. N-acetyl-D-mannosamine kinase (EC 2.7.1.60), no gene assigned.
- N-Acetyl-D-glucosamine 6-phosphate + H2O => Acetate + D-Glucosamine 6-phosphate in the cytosol. N-acetylglucosamine-6-phosphate deacetylase (EC 3.5.1.25), no gene assigned.
- D-Glyceraldehyde + H+ + NADH <=> NAD+ + Glycerol in the cytosol. Alcohol dehydrogenase (glycerol) (EC 1.1.1.21, 1.1.1.72), no gene assigned.
- Glycerol + NAD+ => H+ + Dihydroxyacetone + NADH in the cytosol. Glycerol dehydrogenase (EC 1.1.1.6), no gene assigned.
- Dihydroxyacetone + Phosphoenolpyruvate => Pyruvate + Dihydroxyacetone phosphate in the cytosol. Dihydroxyacetone phosphotransferase (EC 2.7.1.121), no gene assigned.
- D-Altronate => 2-Dehydro-3-deoxy-D-gluconate + H2O in the cytosol. Altronate hydrolase (EC 4.2.1.7), no gene assigned.
- 2-Dehydro-3-deoxy-D-gluconate + ATP C10H12N5O13P3 => ADP C10H12N5O10P2 + 2-Dehydro-3-deoxy-D-gluconate 6-phosphate + H+ in the cytosol. 2-dehydro-3-deoxygluconokinase (EC 2.7.1.178, 2.7.1.45), no gene assigned.
- arab-L <=> rbl-L in the cytosol. L-arabinose isomerase (EC 5.3.1.4, 5.3.1.5), no gene assigned.
- ATP C10H12N5O13P3 + rbl-L => ADP C10H12N5O10P2 + H+ + ru5p-L in the cytosol. L-ribulokinase (L-ribulose) (EC 2.7.1.16), no gene assigned.
- Acetyl-CoA + Butyrate (n-C4:0) => Acetate + Butanoyl-CoA in the cytosol. Acetyl-CoA:butyrate-CoA transferase (EC 2.8.3.8), no gene assigned.
- Butanoyl-CoA + FAD + H2O + NAD+ => H+ + FADH2 + Acetoacetyl-CoA + NADH in the cytosol. Fatty acid oxidation (Butanoyl-CoA ), no gene assigned.
- 2,5-diketo-D-gluconate + H+ + NADH => 5-Dehydro-D-gluconate + NAD+ in the cytosol. 2,5-diketo-D-gluconate reductase (NADH), no gene assigned.
- 2,3-Dioxo-L-gulonate + H+ + NADH => 3-Dehydro-L-gulonate + NAD+ in the cytosol. 2,3 dioxo-L-gulonate reductase (EC 1.1.1.130), no gene assigned.
- fuc-L <=> fcl-L in the cytosol. L-fucose isomerase (EC 5.3.1.3), no gene assigned.
- ATP C10H12N5O13P3 + fcl-L => ADP C10H12N5O10P2 + H+ + L-Fuculose 1-phosphate in the cytosol. L-fuculokinase (EC 2.7.1.51), no gene assigned.
- H2O + Sucrose 6-phosphate => D-Glucose 6-phosphate + D-Fructose in the cytosol. Beta-fructofuranosidase (EC 3.2.1.26), no gene assigned.
- D-Glucose 6-phosphate + UDPglucose => Alpha,alpha'-Trehalose 6-phosphate + H+ + UDP C9H11N2O12P2 in the cytosol. Alpha,alpha-trehalose-phosphate synthase (UDP-forming) (EC 2.4.1.15), no gene assigned.
- H2O + Alpha,alpha'-Trehalose 6-phosphate => D-Glucose 6-phosphate + glc-D in the cytosol. Trehalose-6-phosphate hydrolase (EC 3.2.1.122, 3.2.1.93), no gene assigned.
- H2O + Alpha,alpha'-Trehalose 6-phosphate => Phosphate + Trehalose in the cytosol. Trehalose-phosphatase (EC 3.1.3.12), no gene assigned.
- H2O + Trehalose => 2 glc-D in the cytosol. Alpha,alpha-trehalase (EC 3.2.1.28), no gene assigned.
- ATP C10H12N5O13P3 + D-Fructose 1-phosphate => ADP C10H12N5O10P2 + H+ + D-Fructose 1,6-bisphosphate in the cytosol. Fructose-1-phosphate kinase (EC 2.7.1.56), no gene assigned.
- galct-D => H2O + 5-Dehydro-4-deoxy-D-glucarate in the cytosol. Galactarate dehydratase (EC 4.2.1.42), no gene assigned.
- 5-Dehydro-4-deoxy-D-glucarate => Pyruvate + 2-Hydroxy-3-oxopropanoate in the cytosol. 5-dehydro-4-deoxyglucarate aldolase (EC 4.1.2.20), no gene assigned.
- Hydroxypyruvate <=> 2-Hydroxy-3-oxopropanoate in the cytosol. Hydroxypyruvate isomerase (EC 5.3.1.22), no gene assigned.
- galctn-D => 2-Dehydro-3-deoxy-D-galactonate + H2O in the cytosol. Galactonate dehydratase (EC 4.2.1.140, 4.2.1.6), no gene assigned.
- 2-Dehydro-3-deoxy-D-galactonate + ATP C10H12N5O13P3 => ADP C10H12N5O10P2 + H+ + 2-Dehydro-3-deoxy-D-galactonate 6-phosphate in the cytosol. 2-dehydro-3-deoxygalactonokinase (EC 2.7.1.178, 2.7.1.58), no gene assigned.
- D-Glucarate => H2O + 5-Dehydro-4-deoxy-D-glucarate in the cytosol. Glucarate dehydratase (EC 4.2.1.40), no gene assigned.
- Galactitol 1-phosphate + NAD+ <=> H+ + tag6p-D + NADH in the cytosol. Galactitol-1-phosphate dehydrogenase (EC 1.1.1.251, 1.1.1.), no gene assigned.
- ATP C10H12N5O13P3 + tag6p-D => tagdp-D + ADP C10H12N5O10P2 + H+ in the cytosol. Phosphofructokinase (EC 2.7.1.11, 2.7.1.144, 2.7.1.56), no gene assigned.
- H+ + Hydroxypyruvate + NADH => NAD+ + (R)-Glycerate in the cytosol. Hydroxypyruvate reductase (NADH) (EC 1.1.1.26, 1.1.1.29, 1.1.1.81), no gene assigned.
- H+ + Hydroxypyruvate + NADPH => NADP+ + (R)-Glycerate in the cytosol. Hydroxypyruvate reductase (NADPH) (EC 1.1.1, 1.1.1.79, 1.1.1.81), no gene assigned.
- 3-keto-L-gulonate-6-phosphate + H+ => CO2 + xu5p-L in the cytosol. 3-keto-L-gulonate 6-phosphate decarboxylase (EC 4.1.1.85), no gene assigned.
- xu5p-L => ru5p-L in the cytosol. L-xylulose 5-phosphate 3-epimerase (EC 5.-.-.-, 5.1.3.22), no gene assigned.
- D-Mannitol 1-phosphate + NAD+ <=> H+ + D-Fructose 6-phosphate + NADH in the cytosol. Mannitol-1-phosphate 5-dehydrogenase (EC 1.1.1.17), no gene assigned.
- NAD+ + D-Sorbitol 6-phosphate <=> H+ + D-Fructose 6-phosphate + NADH in the cytosol. Sorbitol-6-phosphate dehydrogenase (EC 1.1.1.140), no gene assigned.
- D-Mannonate + NAD+ <=> H+ + D-Fructuronate + NADH in the cytosol. Mannonate oxidoreductase (EC 1.1.1.57), no gene assigned.
- H2O + Maltotriose C18H32O16 => glc-D + Maltose C12H22O11 in the cytosol. Maltodextrin glucosidase (maltotriose) (EC 3.2.1.20), no gene assigned.
- Maltose C12H22O11 + Maltotriose C18H32O16 => Maltotetraose + glc-D in the cytosol. Amylomaltase (maltotriose) (EC 2.4.1.25), no gene assigned.
- Maltose C12H22O11 + Maltotetraose => glc-D + Maltopentaose in the cytosol. Amylomaltase (maltotetraose) (EC 2.4.1.25), no gene assigned.
- Maltose C12H22O11 + Maltopentaose => Maltohexaose + glc-D in the cytosol. Amylomaltase (maltopentaose) (EC 2.4.1.25), no gene assigned.
- H2O + Maltohexaose => glc-D + Maltopentaose in the cytosol. Maltodextrin glucosidase (maltohexaose) (EC 3.2.1.20), no gene assigned.
- H2O + Maltopentaose => Maltotetraose + glc-D in the cytosol. Maltodextrin glucosidase (maltopentaose) (EC 3.2.1.20, 3.2.1.74), no gene assigned.
- Maltopentaose + Phosphate <=> D-Glucose 1-phosphate + Maltotetraose in the cytosol. Maltodextrin phosphorylase (maltopentaose) (EC 2.4.1.1), no gene assigned.
- Maltohexaose + Phosphate <=> D-Glucose 1-phosphate + Maltopentaose in the cytosol. Maltodextrin phosphorylase (maltohexaose) (EC 2.4.1.1), no gene assigned.
- Maltoheptaose + Phosphate <=> Maltohexaose + D-Glucose 1-phosphate in the cytosol. Maltodextrin phosphorylase (maltoheptaose) (EC 2.4.1.1), no gene assigned.
- Alpha-D-Galactose 1-phosphate + UDPglucose <=> D-Glucose 1-phosphate + UDPgalactose in the cytosol. UDPglucose--hexose-1-phosphate uridylyltransferase (EC 2.7.7.12), no gene assigned.
- H2O + Maltoheptaose => Maltohexaose + glc-D in the cytosol. Maltodextrin glucosidase (maltoheptaose) (EC 3.2.1.20), no gene assigned.
- D-Mannonate => 2-Dehydro-3-deoxy-D-gluconate + H2O in the cytosol. D-mannonate hydrolyase (EC 4.2.1.8), no gene assigned.
- 2-Oxobutanoate + CoA => Propanoyl-CoA + Formate in the cytosol. 2-Oxobutanoate formate lyase (EC 2.3.1, 2.3.1.54), no gene assigned.
- 2-Phosphoglycolate + H2O => Phosphate + Glycolate C2H3O3 in the cytosol. Phosphoglycolate phosphatase (EC 3.1.3.18), no gene assigned.
- Glycolate C2H3O3 + Ubiquinone-8 => Glyoxylate + Ubiquinol-8 in the cytosol. Glycolate oxidase, no gene assigned.
- 2-Demethylmenaquinone 8 + Glycolate C2H3O3 => 2-Demethylmenaquinol 8 + Glyoxylate in the cytosol. Glycolate oxidase, no gene assigned.
- 2-Deoxy-D-ribose 1-phosphate <=> 2-Deoxy-D-ribose 5-phosphate in the cytosol. Phosphopentomutase 2 (deoxyribose) (EC 5.4.2.7), no gene assigned.
- H+ + NADH + O2 + Phenylpropanoate => Cis-3-(3-carboxyethyl)-3,5-cyclohexadiene-1,2-diol + NAD+ in the cytosol. Phenylpropanoate Dioxygenase (EC 1.14.12.19), no gene assigned.
- L-Rhamnose <=> L-Rhamnulose in the cytosol. L-rhamnose isomerase (EC 5.3.1.14), no gene assigned.
- 2-Oxoglutarate + O2 + Taurine C2H7NO3S => Sulfite + CO2 + Succinate + H+ + Aminoacetaldehyde in the cytosol. Taurine dioxygenase (EC 1.14.11.17), no gene assigned.